One subsystem of AGORA 1.03 Listeria monocytogenes 4b F2365, a genome-scale metabolic model of Listeria monocytogenes 4b F2365: 4 reactions and 1 gene.

- glycochenodeoxycholate + Water -> chenodeoxycholate + Glycine + proton in the extracellular space. Glycochenodeoxycholate hydrolysis by bile salt hydrolase (EC 3.5.1.24), encoded by 265669.9.peg.2108.
- glycocholate + Water -> Cholate + Glycine + proton in the extracellular space. Glycocholate hydrolysis by bile salt hydrolase (EC 3.5.1.24), encoded by 265669.9.peg.2108.
- Water + taurochenodeoxycholate -> chenodeoxycholate + proton + Taurine in the extracellular space. Taurochenodeoxycholate hydrolysis by bile salt hydrolase (EC 3.5.1.24, EC 3.5.1.74), encoded by 265669.9.peg.2108.
- Water + taurocholate -> Cholate + proton + Taurine in the extracellular space. Taurocholate hydrolysis by bile salt hydrolase (EC 3.5.1.24), encoded by 265669.9.peg.2108.

Subsystem: Bile acid metabolism